Cardiolipin Biosynthesis CL(i-14:0/i-13:0/a-15:0/i-19:0)[rac] (SMP0558544)

Organism: Bos taurus
Category: Metabolite Pathway / Metabolic
Propagated by homology from SMP0383755

Description:
Cardiolipin (CL) is an important component of the inner mitochondrial membrane where it constitutes about 20% of the total lipid composition. It is essential for the optimal function of numerous enzymes that are involved in mitochondrial energy metabolism (Wikipedia). Cardiolipin biosynthesis occurs mainly in the mitochondria, but there also exists an alternative synthesis route for CDP-diacylglycerol that takes place in the endoplasmic reticulum. This second route may supplement this pathway. All membrane-localized enzymes are coloured dark green in the image. First, dihydroxyacetone phosphate (or glycerone phosphate) from glycolysis is used by the cytosolic enzyme glycerol-3-phosphate dehydrogenase [NAD(+)] to synthesize sn-glycerol 3-phosphate. Second, the mitochondrial outer membrane enzyme glycerol-3-phosphate acyltransferase esterifies an acyl-group to the sn-1 position of sn-glycerol 3-phosphate to form 1-acyl-sn-glycerol 3-phosphate (lysophosphatidic acid or LPA). Third, the enzyme 1-acyl-sn-glycerol-3-phosphate acyltransferase converts LPA into phosphatidic acid (PA or 1,2-diacyl-sn-glycerol 3-phosphate) by esterifying an acyl-group to the sn-2 position of the glycerol backbone. PA is then transferred to the inner mitochondrial membrane to continue cardiolipin synthesis. Fourth, magnesium-dependent phosphatidate cytidylyltransferase catalyzes the conversion of PA into CDP-diacylglycerol. Fifth, CDP-diacylglycerol--glycerol-3-phosphate 3-phosphatidyltransferase synthesizes phosphatidylglycerophosphate (PGP). Sixth, phosphatidylglycerophosphatase and protein-tyrosine phosphatase dephosphorylates PGP to form phosphatidylglycerol (PG). Last, cardiolipin synthase catalyzes the synthesis of cardiolipin by transferring a phosphatidyl group from a second CDP-diacylglycerol to PG. It requires a divalent metal cation cofactor.

Reactions among these elements:
1. Dihydroxyacetone phosphate + NADH => Glycerol 3-phosphate + NAD; enzyme: Glycerol-3-phosphate dehydrogenase [NAD(+)], cytoplasmic (GPD1)
2. Isotetradecanoyl-CoA + Glycerol 3-phosphate => Coenzyme A + LysoPA(i-14:0/0:0); enzyme: Glycerol-3-phosphate acyltransferase
3. LysoPA(i-14:0/0:0) + Isotridecanoyl-CoA => PA(i-14:0/i-13:0) + Coenzyme A; enzyme: 1-Acyl-sn-glycerol-3-phosphate acyltransferase epsilon
4. Cytidine triphosphate + PA(i-14:0/i-13:0) => Pyrophosphate + CDP-DG(i-14:0/i-13:0); enzyme: Phosphatidate cytidylyltransferase 2
5. CDP-DG(i-14:0/i-13:0) + Glycerol 3-phosphate => PGP(i-14:0/i-13:0) + Cytidine monophosphate; enzyme: CDP-diacylglycerol--glycerol-3-phosphate 3-phosphatidyltransferase, mitochondrial

Proteins:
Glycerol-3-phosphate dehydrogenase [NAD(+)], cytoplasmic (GPD1, Q5EA88); Glycerol-3-phosphate dehydrogenase [NAD(+)], cytoplasmic (GPD1, Q2HJE6); Phosphatidate cytidylyltransferase 2 (CDS2, A0JNC1); CDP-diacylglycerol--glycerol-3-phosphate 3-phosphatidyltransferase, mitochondrial (PGS1, Q2KJ28); Glycerol-3-phosphate acyltransferase; 1-Acyl-sn-glycerol-3-phosphate acyltransferase epsilon; Phosphatidylglycerophosphatase and protein-tyrosine phosphatase 1; Cardiolipin synthase

Genes in the diagram:
GPAM, AGPAT4, PTPMT1, CRLS1

Metabolites:
CDP-DG(a-15:0/i-19:0); CDP-DG(i-14:0/i-13:0); Coenzyme A; Cytidine monophosphate; Cytidine triphosphate; Dihydroxyacetone phosphate; Glycerol 3-phosphate; Hydrogen Ion; Isotetradecanoyl-CoA; Isotridecanoyl-CoA; LysoPA(i-14:0/0:0); NAD; NADH; PA(i-14:0/i-13:0); PG(16:0/16:0); PGP(i-14:0/i-13:0); Phosphate; Pyrophosphate; Water

References:
PMID 16305752, PMID 16276094, PMID 19393038